Organism: Rattus norvegicus
Category: Metabolic
Propagated by homology from PW019147

Description
A triglyceride (TG, triacylglycerol, TAG, or triacylglyceride) is an ester derived from glycerol and three fatty acids. Triglycerides are the main constituents of body fat in humans and other animals, as well as vegetable fat. They are also present in the blood to enable the bidirectional transference of adipose fat and blood glucose from the liver, and are a major component of human skin oils. (Wikipedia) De novo biosynthesis of triglycerides is also known as the phosphatidic acid pathway, and it is mainly associated with the liver and adipose tissue. All membrane-localized enzymes are coloured dark green in the image. First, dihydroxyacetone phosphate (or glycerone phosphate) from glycolysis is used by the cytosolic enzyme glycerol-3-phosphate dehydrogenase [NAD(+)] to synthesize sn-glycerol 3-phosphate. Second, the mitochondrial outer membrane enzyme glycerol-3-phosphate acyltransferase esterifies an acyl-group to the sn-1 position of sn-glycerol 3-phosphate to form 1-acyl-sn-glycerol 3-phosphate (lysophosphatidic acid or LPA). The next three steps are localized to the endoplasmic reticulum membrane. The enzyme 1-acyl-sn-glycerol-3-phosphate acyltransferase converts LPA into phosphatidic acid (1,2-diacyl-sn-glycerol 3-phosphate) by esterifying an acyl-group to the sn-2 position of the glycerol backbone. Next, magnesium-dependent phosphatidate phosphatase catalyzes the conversion of phosphatidic acid into diacylglycerol. Last, the enzyme diacylglycerol O-acyltransferase synthesizes triacylglycerol from diacylglycerol and a fatty acyl-CoA.

Reactions among these elements
1. Dihydroxyacetone phosphate + NADH => Glycerol 3-phosphate + NAD; enzyme: Glycerol-3-phosphate dehydrogenase [NAD(+)], cytoplasmic
2. Stearoyl-CoA + Glycerol 3-phosphate => Coenzyme A + LysoPA(18:0/0:0); enzyme: Glycerol-3-phosphate acyltransferase (Gpat2), glycerol-3-phosphate acyltransferase
3. LysoPA(18:0/0:0) + Pentadecanoyl-CoA => Coenzyme A + PA(18:0/15:0); enzyme: 1-Acyl-sn-glycerol-3-phosphate acyltransferase
4. PA(18:0/15:0) + Water => DG(18:0/15:0/0:0) + Phosphate; enzyme: Phosphatidate phosphatase
5. DG(18:0/15:0/0:0) + Meadoyl-CoA => TG(18:0/15:0/20:3(5Z,8Z,11Z)) + Coenzyme A; enzyme: Diacylglycerol O-acyltransferase

Proteins
Glycerol-3-phosphate dehydrogenase [NAD(+)], cytoplasmic (Gpd1, Q5I0F4)

Metabolites
Coenzyme A; DG(18:0/15:0/0:0); Dihydroxyacetone phosphate; Glycerol 3-phosphate; Hydrogen Ion; LysoPA(18:0/0:0); Meadoyl-CoA; NAD; NADH; PA(18:0/15:0); Pentadecanoyl-CoA; Phosphate; Stearoyl-CoA; TG(18:0/15:0/20:3(5Z,8Z,11Z)); Water

Pathway: De Novo Triacylglycerol Biosynthesis TG(18:0/15:0/20:3(5Z,8Z,11Z)) (PW170149)